modelKMX_COL (edkerk/pcSecYeastSpecies): Reactions with no subsystem (part 38 of 107)
Organism: an organism or community that the file does not name
17128 reactions and 738 genes.

reaction | equation | compartment | EC | gene rule | PMID
KLMA 90011 OG M1 M9 ERAD2B | KLMA_90011_OG_M1_M9_misf → KLMA_90011_OG_M1_M9_misf_G1 | endoplasmic reticulum | - | - | -
KLMA 90011 OG M1 M9 GPImisfoldII | KLMA_90011_OG_M1_M9_misf_G3 → KLMA_90011_OG_M1_M9_misf_G4 | endoplasmic reticulum | - | - | -
KLMA_90011_OG_M1_M9_Survaliancecplx formation of misfoled protein_Yos9p_Hrd3p_Hrd1p_Usa1p_Der1p | KLMA_90011_OG_M1_M9_misf_G4 → KLMA_90011_OG_M1_M9_misf_G5 | endoplasmic reticulum | - | - | -
KLMA_90011_degradation_misfolding_c | KLMA 90011 misfolding → KLMA 90011 subunit | cytoplasm | - | - | -
r_KLMA_90011_subunit_degradation | 322 ATP + 322 H2O + KLMA 90011 subunit → 322 H+ + 322 ADP + 322 phosphate + 20 L-glycine + 14 L-serine + 5 L-glutamate + 3 L-glutamine + 5 L-aspartate + 19 L-alanine + 6 L-asparagine + 5 L-arginine + 22 L-threonine + L-cysteine + 9 L-tryptophan + 9 L-methionine + 33 L-leucine + 21 L-valine + 25 L-isoleucine + 2 L-lysine + 6 L-proline + 12 L-histidine + 15 L-phenylalanine + 17 L-tyrosine | cytoplasm | - | - | -
KLMA 90011 OG M1 M9 cycle accumulation | KLMA_90011_OG_M1_M9_misf → KLMA_90011_OG_M1_M9_misf2 | endoplasmic reticulum | - | - | -
KLMA 90011 OG M1 M8 GLNG Golgi N linked glycosylation I sec Och1p complex | GDP-alpha-D-mannose[Golgi] + KLMA 90011 OG M1 M8[Golgi] → GDP[Golgi] + KLMA 90011 OG M1 M8 GNG G1[Golgi] | Golgi | - | - | -
KLMA 90011 OG M1 M8 GLNG Golgi N linked glycosylation II sec MPOLI complex | GDP-alpha-D-mannose[Golgi] + KLMA 90011 OG M1 M8 GNG G1[Golgi] → GDP[Golgi] + KLMA 90011 OG M1 M8 GNG G2[Golgi] | Golgi | - | - | -
KLMA 90011 OG M1 M8 GLNG Golgi N linked glycosylation III sec MPoLII complex | 7.8 GDP-alpha-D-mannose[Golgi] + KLMA 90011 OG M1 M8 GNG G2[Golgi] → 7.8 GDP[Golgi] + KLMA 90011 OG M1 M8 GNG G3[Golgi] | Golgi | - | - | -
KLMA 90011 OG M1 M8 GLNG Golgi N linked glycosylation II sec Mnn1p Mnn2p Mnn5p complex | GDP-alpha-D-mannose[Golgi] + KLMA 90011 OG M1 M8 GNG G3[Golgi] → GDP[Golgi] + KLMA 90011 OG M1 M8 GNG G4[Golgi] | Golgi | - | - | -
KLMA 90011 OG M1 M8 GNG G4 GLOG Golgi O linked manosylation I sec Kre2p ktr1p ktr3p complex | 3 GDP-alpha-D-mannose[Golgi] + KLMA 90011 OG M1 M8 GNG G4[Golgi] → 3 GDP[Golgi] + KLMA 90011 OG M1 M8 GNG G4 GOG G1[Golgi] | Golgi | - | - | -
KLMA 90011 OG M1 M8 GNG G4 GLOG Golgi O linked manosylation II sec Mnn1p complex | 2 GDP-alpha-D-mannose[Golgi] + KLMA 90011 OG M1 M8 GNG G4 GOG G1[Golgi] → 2 GDP[Golgi] + KLMA 90011 OG M1 M8 GNG G4 GOG G2[Golgi] | Golgi | - | - | -
KLMA_90011_OG_M1_M8_GNG_G4_GOG_G2 Mature | KLMA 90011 OG M1 M8 GNG G4 GOG G2[Golgi] → KLMA 90011 OG M1 M8 GNG G4 GOG G2 mature[Golgi] | Golgi | - | - | -
KLMA 90012 OG M1 ERAD2B | KLMA_90012_OG_M1_misf → KLMA_90012_OG_M1_misf_G1 | endoplasmic reticulum | - | - | -
KLMA_90012_OG_M1_ER no real function3 | KLMA_90012_OG_M1_misf_G1 → KLMA_90012_OG_M1_misf_G2 | endoplasmic reticulum | - | - | -
KLMA_90012_OG_M1_ER no real function4 | KLMA_90012_OG_M1_misf_G2 → KLMA_90012_OG_M1_misf_G3 | endoplasmic reticulum | - | - | -
KLMA 90012 OG M1 GPImisfoldII | KLMA_90012_OG_M1_misf_G3 → KLMA_90012_OG_M1_misf_G4 | endoplasmic reticulum | - | - | -
KLMA_90012_OG_M1_Survaliancecplx formation of misfoled protein_Yos9p_Hrd3p_Hrd1p_Usa1p_Der1p | KLMA_90012_OG_M1_misf_G4 → KLMA_90012_OG_M1_misf_G5 | endoplasmic reticulum | - | - | -
KLMA_90012_degradation_misfolding_c | KLMA 90012 misfolding → KLMA 90012 subunit | cytoplasm | - | - | -
r_KLMA_90012_subunit_degradation | 70 ATP + 70 H2O + KLMA 90012 subunit → 70 H+ + 70 ADP + 70 phosphate + 5 L-glycine + 5 L-serine + L-glutamate + L-glutamine + L-aspartate + 7 L-alanine + L-asparagine + L-arginine + 2 L-threonine + L-cysteine + 2 L-methionine + 10 L-leucine + 3 L-valine + 6 L-isoleucine + L-lysine + 2 L-proline + 5 L-phenylalanine + L-tyrosine | cytoplasm | - | - | -
KLMA 90012 OG M1 cycle accumulation | KLMA_90012_OG_M1_misf → KLMA_90012_OG_M1_misf2 | endoplasmic reticulum | - | - | -
KLMA 90012 OG M1 GLOG Golgi O linked manosylation I sec Kre2p ktr1p ktr3p complex | 3 GDP-alpha-D-mannose[Golgi] + KLMA 90012 OG M1[Golgi] → 3 GDP[Golgi] + KLMA 90012 OG M1 GOG G1[Golgi] | Golgi | - | - | -
KLMA 90012 OG M1 GLOG Golgi O linked manosylation II sec Mnn1p complex | 2 GDP-alpha-D-mannose[Golgi] + KLMA 90012 OG M1 GOG G1[Golgi] → 2 GDP[Golgi] + KLMA 90012 OG M1 GOG G2[Golgi] | Golgi | - | - | -
KLMA_90012_OG_M1_GOG_G2 Mature | KLMA 90012 OG M1 GOG G2[Golgi] → KLMA 90012 OG M1 GOG G2 mature[Golgi] | Golgi | - | - | -
r_KLMA_10005_SP_degradation | 27 ATP + 27 H2O + KLMA 10005 sp → 27 H+ + 27 ADP + 27 phosphate + 2 L-glycine + 7 L-serine + L-glutamine + L-aspartate + 3 L-alanine + L-methionine + 2 L-leucine + L-valine + 2 L-lysine + L-histidine | cytoplasm | - | - | -
r_KLMA_10009_SP_degradation | 27 ATP + 27 H2O + KLMA 10009 sp → 27 H+ + 27 ADP + 27 phosphate + 3 L-serine + 3 L-glutamate + 2 L-glutamine + L-aspartate + L-asparagine + L-arginine + L-methionine + 3 L-leucine + 3 L-lysine + L-proline + 2 L-histidine | cytoplasm | - | - | -
r_KLMA_10024_SP_degradation | 27 ATP + 27 H2O + KLMA 10024 sp → 27 H+ + 27 ADP + 27 phosphate + 3 L-serine + L-glutamate + 2 L-glutamine + 2 L-aspartate + L-asparagine + L-arginine + 2 L-threonine + L-tryptophan + L-methionine + L-leucine + 2 L-valine + 2 L-isoleucine + L-lysine + L-proline | cytoplasm | - | - | -
r_KLMA_10032_SP_degradation | 27 ATP + 27 H2O + KLMA 10032 sp → 27 H+ + 27 ADP + 27 phosphate + 2 L-glycine + 2 L-serine + L-glutamate + L-aspartate + L-alanine + 2 L-arginine + L-threonine + L-methionine + 2 L-leucine + 4 L-valine + L-isoleucine + 2 L-lysine + L-phenylalanine | cytoplasm | - | - | -
r_KLMA_10053_SP_degradation | 27 ATP + 27 H2O + KLMA 10053 sp → 27 H+ + 27 ADP + 27 phosphate + 2 L-glycine + 3 L-serine + 2 L-glutamate + L-glutamine + L-aspartate + 2 L-alanine + 2 L-asparagine + 2 L-arginine + L-methionine + 2 L-valine + L-proline + L-phenylalanine + L-tyrosine | cytoplasm | - | - | -
r_KLMA_10078_SP_degradation | 27 ATP + 27 H2O + KLMA 10078 sp → 27 H+ + 27 ADP + 27 phosphate + L-glycine + L-glutamate + L-glutamine + L-alanine + L-asparagine + 3 L-arginine + 2 L-threonine + L-tryptophan + L-methionine + 2 L-valine + L-proline + 2 L-phenylalanine + 4 L-tyrosine | cytoplasm | - | - | -
r_KLMA_10102_subunit_degradation | 604 ATP + 604 H2O + KLMA 10102 subunit → 604 H+ + 604 ADP + 604 phosphate + 28 L-glycine + 43 L-serine + 17 L-glutamate + 10 L-glutamine + 16 L-aspartate + 29 L-alanine + 25 L-asparagine + 13 L-arginine + 31 L-threonine + 8 L-cysteine + 2 L-tryptophan + 16 L-methionine + 52 L-leucine + 24 L-valine + 57 L-isoleucine + 21 L-lysine + 15 L-proline + 11 L-histidine + 35 L-phenylalanine + 13 L-tyrosine | cytoplasm | - | - | -
r_KLMA_10125_subunit_degradation | 614 ATP + 614 H2O + KLMA 10125 subunit → 614 H+ + 614 ADP + 614 phosphate + 33 L-glycine + 31 L-serine + 25 L-glutamate + 13 L-glutamine + 35 L-aspartate + 28 L-alanine + 26 L-asparagine + 21 L-arginine + 27 L-threonine + 2 L-cysteine + 5 L-tryptophan + 13 L-methionine + 62 L-leucine + 35 L-valine + 20 L-isoleucine + 26 L-lysine + 29 L-proline + 8 L-histidine + 20 L-phenylalanine + 15 L-tyrosine | cytoplasm | - | - | -
r_KLMA_10153_subunit_degradation | 1036 ATP + 1036 H2O + KLMA 10153 subunit → 1036 H+ + 1036 ADP + 1036 phosphate + 68 L-glycine + 59 L-serine + 48 L-glutamate + 28 L-glutamine + 47 L-aspartate + 68 L-alanine + 37 L-asparagine + 32 L-arginine + 53 L-threonine + 9 L-cysteine + 9 L-tryptophan + 19 L-methionine + 70 L-leucine + 41 L-valine + 49 L-isoleucine + 52 L-lysine + 41 L-proline + 17 L-histidine + 33 L-phenylalanine + 18 L-tyrosine | cytoplasm | - | - | -
r_KLMA_10163_subunit_degradation | 425 ATP + 425 H2O + KLMA 10163 subunit → 425 H+ + 425 ADP + 425 phosphate + 15 L-glycine + 26 L-serine + 22 L-glutamate + 12 L-glutamine + 18 L-aspartate + 16 L-alanine + 18 L-asparagine + 10 L-arginine + 17 L-threonine + 3 L-cysteine + 7 L-tryptophan + 9 L-methionine + 29 L-leucine + 16 L-valine + 29 L-isoleucine + 29 L-lysine + 15 L-proline + 12 L-histidine + 15 L-phenylalanine + 10 L-tyrosine | cytoplasm | - | - | -
r_KLMA_10169_SP_degradation | 27 ATP + 27 H2O + KLMA 10169 sp → 27 H+ + 27 ADP + 27 phosphate + 2 L-glycine + 4 L-serine + 2 L-glutamine + L-alanine + L-asparagine + L-threonine + L-methionine + L-leucine + 4 L-valine + 2 L-isoleucine + 2 L-proline | cytoplasm | - | - | -
r_KLMA_10216_SP_degradation | 26 ATP + 26 H2O + KLMA 10216 sp → 26 H+ + 26 ADP + 26 phosphate + L-serine + L-glutamine + 2 L-alanine + L-arginine + L-methionine + 4 L-leucine + 2 L-valine + 2 L-isoleucine + L-proline + 5 L-phenylalanine | cytoplasm | - | - | -
r_KLMA_10222_subunit_degradation | 704 ATP + 704 H2O + KLMA 10222 subunit → 704 H+ + 704 ADP + 704 phosphate + 35 L-glycine + 33 L-serine + 33 L-glutamate + 27 L-glutamine + 39 L-aspartate + 35 L-alanine + 17 L-asparagine + 22 L-arginine + 22 L-threonine + 4 L-cysteine + 3 L-tryptophan + 13 L-methionine + 60 L-leucine + 41 L-valine + 36 L-isoleucine + 52 L-lysine + 23 L-proline + 9 L-histidine + 20 L-phenylalanine + 19 L-tyrosine | cytoplasm | - | - | -
r_KLMA_10231_SP_degradation | 24 ATP + 24 H2O + KLMA 10231 sp → 24 H+ + 24 ADP + 24 phosphate + L-glycine + 2 L-serine + L-aspartate + L-alanine + L-threonine + L-tryptophan + L-methionine + 7 L-leucine + L-valine + L-proline + L-phenylalanine + L-tyrosine | cytoplasm | - | - | -
r_KLMA_10234_SP_degradation | 28 ATP + 28 H2O + KLMA 10234 sp → 28 H+ + 28 ADP + 28 phosphate + 3 L-serine + L-glutamine + 2 L-alanine + L-asparagine + L-threonine + L-cysteine + 2 L-methionine + 5 L-leucine + 3 L-valine + L-isoleucine + 2 L-phenylalanine | cytoplasm | - | - | -
r_KLMA_10257_SP_degradation | 27 ATP + 27 H2O + KLMA 10257 sp → 27 H+ + 27 ADP + 27 phosphate + L-glycine + 3 L-serine + L-glutamine + L-alanine + L-threonine + L-tryptophan + L-methionine + 2 L-leucine + 4 L-valine + 2 L-isoleucine + L-lysine + 2 L-phenylalanine + L-tyrosine | cytoplasm | - | - | -
r_KLMA_10260_SP_degradation | 33 ATP + 33 H2O + KLMA 10260 sp → 33 H+ + 33 ADP + 33 phosphate + 3 L-serine + L-glutamine + 5 L-alanine + L-asparagine + 2 L-arginine + 2 L-tryptophan + L-methionine + 5 L-leucine + 4 L-isoleucine + L-lysine + L-phenylalanine | cytoplasm | - | - | -
r_KLMA_10279_subunit_degradation | 673 ATP + 673 H2O + KLMA 10279 subunit → 673 H+ + 673 ADP + 673 phosphate + 34 L-glycine + 34 L-serine + 32 L-glutamate + 16 L-glutamine + 22 L-aspartate + 40 L-alanine + 26 L-asparagine + 20 L-arginine + 38 L-threonine + L-cysteine + 4 L-tryptophan + 8 L-methionine + 50 L-leucine + 40 L-valine + 33 L-isoleucine + 43 L-lysine + 24 L-proline + 10 L-histidine + 25 L-phenylalanine + 19 L-tyrosine | cytoplasm | - | - | -
r_KLMA_10289_SP_degradation | 35 ATP + 35 H2O + KLMA 10289 sp → 35 H+ + 35 ADP + 35 phosphate + 2 L-glycine + L-serine + 2 L-glutamate + L-aspartate + L-alanine + L-arginine + L-threonine + L-methionine + 5 L-leucine + 4 L-isoleucine + L-lysine + 2 L-proline + L-histidine + L-phenylalanine + 3 L-tyrosine | cytoplasm | - | - | -
r_KLMA_10295_SP_degradation | 27 ATP + 27 H2O + KLMA 10295 sp → 27 H+ + 27 ADP + 27 phosphate + L-glycine + 6 L-serine + 3 L-glutamate + L-asparagine + L-cysteine + L-methionine + L-leucine + L-valine + 2 L-isoleucine + 3 L-lysine + L-proline | cytoplasm | - | - | -
r_KLMA_10298_SP_degradation | 27 ATP + 27 H2O + KLMA 10298 sp → 27 H+ + 27 ADP + 27 phosphate + 2 L-glycine + 2 L-serine + L-asparagine + 2 L-threonine + L-methionine + 6 L-leucine + 2 L-valine + 4 L-isoleucine + L-phenylalanine | cytoplasm | - | - | -
r_KLMA_10311_SP_degradation | 27 ATP + 27 H2O + KLMA 10311 sp → 27 H+ + 27 ADP + 27 phosphate + 2 L-glycine + L-glutamine + L-aspartate + L-alanine + L-arginine + 2 L-threonine + L-cysteine + L-methionine + L-leucine + 4 L-valine + 4 L-isoleucine + L-lysine + L-phenylalanine | cytoplasm | - | - | -
r_KLMA_10336_subunit_degradation | 551 ATP + 551 H2O + KLMA 10336 subunit → 551 H+ + 551 ADP + 551 phosphate + 36 L-glycine + 28 L-serine + 28 L-glutamate + 20 L-glutamine + 26 L-aspartate + 45 L-alanine + 18 L-asparagine + 14 L-arginine + 19 L-threonine + 6 L-cysteine + L-tryptophan + 11 L-methionine + 36 L-leucine + 34 L-valine + 28 L-isoleucine + 36 L-lysine + 9 L-proline + 5 L-histidine + 14 L-phenylalanine + 11 L-tyrosine | cytoplasm | - | - | -
r_KLMA_10350_SP_degradation | 27 ATP + 27 H2O + KLMA 10350 sp → 27 H+ + 27 ADP + 27 phosphate + 3 L-serine + 4 L-alanine + 2 L-arginine + L-cysteine + L-methionine + 5 L-leucine + 4 L-valine + L-phenylalanine | cytoplasm | - | - | -
r_KLMA_10353_SP_degradation | 27 ATP + 27 H2O + KLMA 10353 sp → 27 H+ + 27 ADP + 27 phosphate + 2 L-glycine + 2 L-serine + 3 L-aspartate + 2 L-alanine + L-asparagine + L-arginine + L-cysteine + L-methionine + L-leucine + L-valine + 2 L-isoleucine + 2 L-proline + L-histidine + L-phenylalanine | cytoplasm | - | - | -
r_KLMA_10370_SP_degradation | 27 ATP + 27 H2O + KLMA 10370 sp → 27 H+ + 27 ADP + 27 phosphate + L-serine + L-glutamine + L-aspartate + L-arginine + L-threonine + L-cysteine + L-tryptophan + L-methionine + 4 L-leucine + 3 L-valine + L-isoleucine + 2 L-lysine + 2 L-phenylalanine + L-tyrosine | cytoplasm | - | - | -
r_KLMA_10383_subunit_degradation | 925 ATP + 925 H2O + KLMA 10383 subunit → 925 H+ + 925 ADP + 925 phosphate + 39 L-glycine + 43 L-serine + 73 L-glutamate + 35 L-glutamine + 33 L-aspartate + 34 L-alanine + 41 L-asparagine + 34 L-arginine + 36 L-threonine + 18 L-cysteine + 6 L-tryptophan + 21 L-methionine + 47 L-leucine + 34 L-valine + 40 L-isoleucine + 89 L-lysine + 24 L-proline + 12 L-histidine + 28 L-phenylalanine + 26 L-tyrosine | cytoplasm | - | - | -
r_KLMA_10429_subunit_degradation | 893 ATP + 893 H2O + KLMA 10429 subunit → 893 H+ + 893 ADP + 893 phosphate + 41 L-glycine + 46 L-serine + 43 L-glutamate + 23 L-glutamine + 34 L-aspartate + 44 L-alanine + 28 L-asparagine + 41 L-arginine + 51 L-threonine + 9 L-cysteine + 6 L-tryptophan + 13 L-methionine + 75 L-leucine + 47 L-valine + 44 L-isoleucine + 44 L-lysine + 32 L-proline + 17 L-histidine + 24 L-phenylalanine + 26 L-tyrosine | cytoplasm | - | - | -
r_KLMA_10437_subunit_degradation | 479 ATP + 479 H2O + KLMA 10437 subunit → 479 H+ + 479 ADP + 479 phosphate + 31 L-glycine + 28 L-serine + 23 L-glutamate + 11 L-glutamine + 22 L-aspartate + 19 L-alanine + 11 L-asparagine + 18 L-arginine + 20 L-threonine + 3 L-cysteine + 5 L-tryptophan + 5 L-methionine + 34 L-leucine + 26 L-valine + 24 L-isoleucine + 29 L-lysine + 19 L-proline + 6 L-histidine + 15 L-phenylalanine + 21 L-tyrosine | cytoplasm | - | - | -
r_KLMA_10439_subunit_degradation | 703 ATP + 703 H2O + KLMA 10439 subunit → 703 H+ + 703 ADP + 703 phosphate + 35 L-glycine + 48 L-serine + 29 L-glutamate + 16 L-glutamine + 28 L-aspartate + 21 L-alanine + 38 L-asparagine + 24 L-arginine + 28 L-threonine + 5 L-cysteine + 6 L-tryptophan + 13 L-methionine + 51 L-leucine + 28 L-valine + 33 L-isoleucine + 52 L-lysine + 21 L-proline + 12 L-histidine + 29 L-phenylalanine + 25 L-tyrosine | cytoplasm | - | - | -
r_KLMA_10493_subunit_degradation | 604 ATP + 604 H2O + KLMA 10493 subunit → 604 H+ + 604 ADP + 604 phosphate + 33 L-glycine + 46 L-serine + 27 L-glutamate + 13 L-glutamine + 26 L-aspartate + 34 L-alanine + 26 L-asparagine + 17 L-arginine + 26 L-threonine + 5 L-cysteine + 9 L-methionine + 37 L-leucine + 31 L-valine + 35 L-isoleucine + 28 L-lysine + 23 L-proline + 11 L-histidine + 22 L-phenylalanine + 17 L-tyrosine | cytoplasm | - | - | -
r_KLMA_10498_SP_degradation | 27 ATP + 27 H2O + KLMA 10498 sp → 27 H+ + 27 ADP + 27 phosphate + 2 L-serine + 2 L-glutamate + L-glutamine + L-aspartate + L-alanine + L-asparagine + L-methionine + L-leucine + 3 L-valine + 3 L-isoleucine + 5 L-proline | cytoplasm | - | - | -
r_KLMA_10508_SP_degradation | 33 ATP + 33 H2O + KLMA 10508 sp → 33 H+ + 33 ADP + 33 phosphate + L-glutamine + L-aspartate + L-alanine + L-asparagine + 2 L-tryptophan + 2 L-methionine + 4 L-leucine + 2 L-valine + 3 L-isoleucine + 2 L-lysine + 2 L-proline + L-histidine + 3 L-phenylalanine + L-tyrosine | cytoplasm | - | - | -
r_KLMA_10516_SP_degradation | 75 ATP + 75 H2O + KLMA 10516 sp → 75 H+ + 75 ADP + 75 phosphate + 8 L-serine + 3 L-glutamate + 4 L-glutamine + 5 L-aspartate + 6 L-alanine + 7 L-asparagine + L-arginine + 3 L-threonine + 2 L-methionine + 6 L-leucine + 2 L-valine + L-isoleucine + 7 L-lysine + L-proline + L-histidine + L-phenylalanine | cytoplasm | - | - | -
r_KLMA_10518_SP_degradation | 22 ATP + 22 H2O + KLMA 10518 sp → 22 H+ + 22 ADP + 22 phosphate + L-glycine + 3 L-serine + 3 L-alanine + L-methionine + 5 L-leucine + L-valine + L-lysine + L-proline + L-tyrosine | cytoplasm | - | - | -
r_KLMA_10519_SP_degradation | 27 ATP + 27 H2O + KLMA 10519 sp → 27 H+ + 27 ADP + 27 phosphate + 2 L-glycine + 2 L-serine + 4 L-aspartate + L-alanine + 3 L-asparagine + L-threonine + L-methionine + L-valine + 3 L-isoleucine + 2 L-lysine + L-phenylalanine | cytoplasm | - | - | -
r_KLMA_10527_SP_degradation | 27 ATP + 27 H2O + KLMA 10527 sp → 27 H+ + 27 ADP + 27 phosphate + L-serine + L-glutamine + L-aspartate + L-asparagine + 5 L-arginine + 2 L-threonine + L-methionine + 3 L-leucine + L-proline + L-histidine + 2 L-phenylalanine + 2 L-tyrosine | cytoplasm | - | - | -
r_KLMA_10545_SP_degradation | 27 ATP + 27 H2O + KLMA 10545 sp → 27 H+ + 27 ADP + 27 phosphate + L-glycine + L-glutamate + L-aspartate + L-alanine + L-asparagine + L-arginine + 2 L-threonine + L-methionine + 4 L-leucine + L-isoleucine + 4 L-lysine + 2 L-phenylalanine + L-tyrosine | cytoplasm | - | - | -
r_KLMA_10546_SP_degradation | 27 ATP + 27 H2O + KLMA 10546 sp → 27 H+ + 27 ADP + 27 phosphate + L-glycine + L-serine + 2 L-aspartate + 2 L-arginine + L-threonine + L-methionine + 4 L-leucine + L-valine + 2 L-isoleucine + 4 L-lysine + L-proline + L-phenylalanine | cytoplasm | - | - | -
r_KLMA_10547_SP_degradation | 27 ATP + 27 H2O + KLMA 10547 sp → 27 H+ + 27 ADP + 27 phosphate + L-glycine + L-serine + L-glutamine + L-aspartate + 2 L-asparagine + L-arginine + L-threonine + L-methionine + 3 L-leucine + 2 L-isoleucine + 4 L-lysine + L-phenylalanine + 2 L-tyrosine | cytoplasm | - | - | -
r_KLMA_10559_SP_degradation | 27 ATP + 27 H2O + KLMA 10559 sp → 27 H+ + 27 ADP + 27 phosphate + L-glycine + 3 L-serine + 2 L-glutamate + 5 L-aspartate + L-methionine + 3 L-leucine + L-valine + 2 L-proline + 3 L-phenylalanine | cytoplasm | - | - | -
r_KLMA_10564_subunit_degradation | 575 ATP + 575 H2O + KLMA 10564 subunit → 575 H+ + 575 ADP + 575 phosphate + 27 L-glycine + 24 L-serine + 33 L-glutamate + 21 L-glutamine + 26 L-aspartate + 8 L-alanine + 22 L-asparagine + 24 L-arginine + 33 L-threonine + 10 L-cysteine + 8 L-tryptophan + 11 L-methionine + 51 L-leucine + 31 L-valine + 20 L-isoleucine + 32 L-lysine + 22 L-proline + 9 L-histidine + 20 L-phenylalanine + 12 L-tyrosine | cytoplasm | - | - | -
r_KLMA_10581_subunit_degradation | 399 ATP + 399 H2O + KLMA 10581 subunit → 399 H+ + 399 ADP + 399 phosphate + 22 L-glycine + 21 L-serine + 20 L-glutamate + 12 L-glutamine + 15 L-aspartate + 15 L-alanine + 23 L-asparagine + 10 L-arginine + 20 L-threonine + 4 L-cysteine + 3 L-tryptophan + 9 L-methionine + 27 L-leucine + 17 L-valine + 21 L-isoleucine + 23 L-lysine + 9 L-proline + 9 L-histidine + 17 L-phenylalanine + 11 L-tyrosine | cytoplasm | - | - | -
r_KLMA_10598_SP_degradation | 27 ATP + 27 H2O + KLMA 10598 sp → 27 H+ + 27 ADP + 27 phosphate + L-glycine + L-aspartate + L-cysteine + L-tryptophan + 3 L-methionine + L-leucine + 3 L-valine + 2 L-isoleucine + L-lysine + 2 L-phenylalanine + 5 L-tyrosine | cytoplasm | - | - | -
r_KLMA_10599_SP_degradation | 27 ATP + 27 H2O + KLMA 10599 sp → 27 H+ + 27 ADP + 27 phosphate + 2 L-serine + 2 L-glutamate + 2 L-aspartate + L-asparagine + L-arginine + L-threonine + L-methionine + 2 L-leucine + 2 L-valine + 3 L-isoleucine + 4 L-proline | cytoplasm | - | - | -
r_KLMA_10621_subunit_degradation | 769 ATP + 769 H2O + KLMA 10621 subunit → 769 H+ + 769 ADP + 769 phosphate + 42 L-glycine + 50 L-serine + 40 L-glutamate + 14 L-glutamine + 37 L-aspartate + 48 L-alanine + 25 L-asparagine + 25 L-arginine + 26 L-threonine + 11 L-cysteine + 4 L-tryptophan + 13 L-methionine + 56 L-leucine + 43 L-valine + 38 L-isoleucine + 51 L-lysine + 28 L-proline + 9 L-histidine + 19 L-phenylalanine + 14 L-tyrosine | cytoplasm | - | - | -
r_KLMA_10626_subunit_degradation | 599 ATP + 599 H2O + KLMA 10626 subunit → 599 H+ + 599 ADP + 599 phosphate + 20 L-glycine + 36 L-serine + 30 L-glutamate + 18 L-glutamine + 32 L-aspartate + 15 L-alanine + 23 L-asparagine + 24 L-arginine + 25 L-threonine + 9 L-cysteine + 5 L-tryptophan + 12 L-methionine + 34 L-leucine + 29 L-valine + 29 L-isoleucine + 41 L-lysine + 22 L-proline + 16 L-histidine + 27 L-phenylalanine + 15 L-tyrosine | cytoplasm | - | - | -
r_KLMA_10635_SP_degradation | 27 ATP + 27 H2O + KLMA 10635 sp → 27 H+ + 27 ADP + 27 phosphate + L-glycine + 3 L-serine + L-glutamate + L-glutamine + 3 L-aspartate + 2 L-asparagine + 2 L-threonine + L-methionine + L-valine + 2 L-isoleucine + 2 L-lysine + L-proline + L-histidine | cytoplasm | - | - | -
r_KLMA_10640_subunit_degradation | 509 ATP + 509 H2O + KLMA 10640 subunit → 509 H+ + 509 ADP + 509 phosphate + 29 L-glycine + 31 L-serine + 23 L-glutamate + 13 L-glutamine + 25 L-aspartate + 27 L-alanine + 13 L-asparagine + 20 L-arginine + 21 L-threonine + 9 L-cysteine + 6 L-tryptophan + 10 L-methionine + 33 L-leucine + 29 L-valine + 22 L-isoleucine + 18 L-lysine + 16 L-proline + 10 L-histidine + 25 L-phenylalanine + 13 L-tyrosine | cytoplasm | - | - | -
r_KLMA_10649_SP_degradation | 27 ATP + 27 H2O + KLMA 10649 sp → 27 H+ + 27 ADP + 27 phosphate + L-glycine + 4 L-serine + 5 L-alanine + 2 L-arginine + 2 L-threonine + L-methionine + L-leucine + 2 L-lysine + L-histidine + 2 L-tyrosine | cytoplasm | - | - | -
r_KLMA_10656_SP_degradation | 27 ATP + 27 H2O + KLMA 10656 sp → 27 H+ + 27 ADP + 27 phosphate + 4 L-serine + L-glutamate + L-glutamine + 3 L-aspartate + L-alanine + L-asparagine + 2 L-arginine + L-threonine + L-methionine + L-leucine + L-isoleucine + L-lysine + L-phenylalanine + 2 L-tyrosine | cytoplasm | - | - | -
r_KLMA_10658_SP_degradation | 27 ATP + 27 H2O + KLMA 10658 sp → 27 H+ + 27 ADP + 27 phosphate + L-serine + 4 L-glutamate + L-glutamine + L-alanine + L-asparagine + 2 L-arginine + L-methionine + 3 L-valine + L-isoleucine + 4 L-proline + 2 L-phenylalanine | cytoplasm | - | - | -
r_KLMA_10684_SP_degradation | 27 ATP + 27 H2O + KLMA 10684 sp → 27 H+ + 27 ADP + 27 phosphate + 2 L-glycine + 4 L-serine + L-glutamate + 2 L-aspartate + L-alanine + L-asparagine + L-arginine + L-threonine + L-cysteine + 2 L-tryptophan + L-methionine + 3 L-valine + L-proline | cytoplasm | - | - | -
r_KLMA_10692_subunit_degradation | 492 ATP + 492 H2O + KLMA 10692 subunit → 492 H+ + 492 ADP + 492 phosphate + 17 L-glycine + 32 L-serine + 16 L-glutamate + 15 L-glutamine + 26 L-aspartate + 23 L-alanine + 21 L-asparagine + 18 L-arginine + 27 L-threonine + L-cysteine + 3 L-tryptophan + 9 L-methionine + 31 L-leucine + 24 L-valine + 27 L-isoleucine + 32 L-lysine + 19 L-proline + 9 L-histidine + 15 L-phenylalanine + 15 L-tyrosine | cytoplasm | - | - | -
r_KLMA_10695_subunit_degradation | 707 ATP + 707 H2O + KLMA 10695 subunit → 707 H+ + 707 ADP + 707 phosphate + 30 L-glycine + 41 L-serine + 26 L-glutamate + 22 L-glutamine + 27 L-aspartate + 48 L-alanine + 23 L-asparagine + 24 L-arginine + 39 L-threonine + 3 L-cysteine + 7 L-tryptophan + 10 L-methionine + 58 L-leucine + 43 L-valine + 25 L-isoleucine + 39 L-lysine + 30 L-proline + 6 L-histidine + 23 L-phenylalanine + 21 L-tyrosine | cytoplasm | - | - | -
r_KLMA_10707_SP_degradation | 27 ATP + 27 H2O + KLMA 10707 sp → 27 H+ + 27 ADP + 27 phosphate + 2 L-glycine + 4 L-serine + L-alanine + L-asparagine + L-arginine + 2 L-threonine + L-methionine + 3 L-leucine + 2 L-valine + L-isoleucine + 2 L-lysine + L-phenylalanine | cytoplasm | - | - | -
r_KLMA_10710_SP_degradation | 27 ATP + 27 H2O + KLMA 10710 sp → 27 H+ + 27 ADP + 27 phosphate + 2 L-serine + L-glutamine + 3 L-aspartate + 3 L-alanine + L-threonine + L-methionine + 2 L-leucine + 2 L-valine + 3 L-lysine + 2 L-proline + L-tyrosine | cytoplasm | - | - | -
r_KLMA_10712_subunit_degradation | 833 ATP + 833 H2O + KLMA 10712 subunit → 833 H+ + 833 ADP + 833 phosphate + 45 L-glycine + 42 L-serine + 52 L-glutamate + 30 L-glutamine + 40 L-aspartate + 67 L-alanine + 27 L-asparagine + 31 L-arginine + 39 L-threonine + L-tryptophan + 12 L-methionine + 45 L-leucine + 58 L-valine + 43 L-isoleucine + 53 L-lysine + 24 L-proline + 4 L-histidine + 21 L-phenylalanine + 8 L-tyrosine | cytoplasm | - | - | -
r_KLMA_10717_SP_degradation | 27 ATP + 27 H2O + KLMA 10717 sp → 27 H+ + 27 ADP + 27 phosphate + 2 L-glycine + L-serine + L-aspartate + 5 L-alanine + 2 L-cysteine + L-methionine + L-leucine + L-valine + 2 L-isoleucine + 2 L-proline + 2 L-phenylalanine + L-tyrosine | cytoplasm | - | - | -
r_KLMA_10739_SP_degradation | 27 ATP + 27 H2O + KLMA 10739 sp → 27 H+ + 27 ADP + 27 phosphate + L-serine + L-glutamate + L-glutamine + L-alanine + L-arginine + L-methionine + 3 L-leucine + L-valine + 6 L-lysine + 2 L-proline + L-histidine + L-phenylalanine + L-tyrosine | cytoplasm | - | - | -
r_KLMA_10741_subunit_degradation | 429 ATP + 429 H2O + KLMA 10741 subunit → 429 H+ + 429 ADP + 429 phosphate + 22 L-glycine + 21 L-serine + 17 L-glutamate + 13 L-glutamine + 20 L-aspartate + 7 L-alanine + 20 L-asparagine + 10 L-arginine + 15 L-threonine + 8 L-cysteine + 3 L-tryptophan + 6 L-methionine + 37 L-leucine + 23 L-valine + 24 L-isoleucine + 26 L-lysine + 13 L-proline + 15 L-histidine + 17 L-phenylalanine + 14 L-tyrosine | cytoplasm | - | - | -
r_KLMA_10762_SP_degradation | 27 ATP + 27 H2O + KLMA 10762 sp → 27 H+ + 27 ADP + 27 phosphate + 3 L-glutamine + L-aspartate + L-arginine + L-threonine + 2 L-tryptophan + L-methionine + 3 L-leucine + 2 L-valine + 3 L-lysine + 2 L-proline + L-phenylalanine + L-tyrosine | cytoplasm | - | - | -
r_KLMA_10772_subunit_degradation | 2506 ATP + 2506 H2O + KLMA 10772 subunit → 2506 H+ + 2506 ADP + 2506 phosphate + 78 L-glycine + 162 L-serine + 128 L-glutamate + 91 L-glutamine + 117 L-aspartate + 110 L-alanine + 121 L-asparagine + 74 L-arginine + 108 L-threonine + 19 L-cysteine + 18 L-tryptophan + 42 L-methionine + 251 L-leucine + 126 L-valine + 113 L-isoleucine + 140 L-lysine + 80 L-proline + 43 L-histidine + 62 L-phenylalanine + 46 L-tyrosine | cytoplasm | - | - | -
r_KLMA_10782_SP_degradation | 27 ATP + 27 H2O + KLMA 10782 sp → 27 H+ + 27 ADP + 27 phosphate + 3 L-glycine + L-serine + 2 L-aspartate + L-alanine + 2 L-threonine + L-tryptophan + L-methionine + L-leucine + L-valine + 4 L-proline + 3 L-phenylalanine + L-tyrosine | cytoplasm | - | - | -
r_KLMA_10788_SP_degradation | 27 ATP + 27 H2O + KLMA 10788 sp → 27 H+ + 27 ADP + 27 phosphate + L-glycine + L-serine + 2 L-glutamine + L-aspartate + L-arginine + L-cysteine + L-tryptophan + L-methionine + L-leucine + 3 L-valine + 2 L-isoleucine + 2 L-lysine + L-histidine + L-phenylalanine + 2 L-tyrosine | cytoplasm | - | - | -
r_KLMA_10794_subunit_degradation | 1079 ATP + 1079 H2O + KLMA 10794 subunit → 1079 H+ + 1079 ADP + 1079 phosphate + 26 L-glycine + 87 L-serine + 58 L-glutamate + 36 L-glutamine + 62 L-aspartate + 35 L-alanine + 50 L-asparagine + 37 L-arginine + 36 L-threonine + 8 L-cysteine + 3 L-tryptophan + 19 L-methionine + 100 L-leucine + 49 L-valine + 49 L-isoleucine + 68 L-lysine + 30 L-proline + 21 L-histidine + 34 L-phenylalanine + 23 L-tyrosine | cytoplasm | - | - | -
r_KLMA_10797_subunit_degradation | 616 ATP + 616 H2O + KLMA 10797 subunit → 616 H+ + 616 ADP + 616 phosphate + 32 L-glycine + 40 L-serine + 23 L-glutamate + 28 L-glutamine + 28 L-aspartate + 21 L-alanine + 23 L-asparagine + 24 L-arginine + 25 L-threonine + 5 L-cysteine + 3 L-tryptophan + 10 L-methionine + 47 L-leucine + 35 L-valine + 33 L-isoleucine + 35 L-lysine + 13 L-proline + 7 L-histidine + 28 L-phenylalanine + 15 L-tyrosine | cytoplasm | - | - | -
r_KLMA_10804_subunit_degradation | 406 ATP + 406 H2O + KLMA 10804 subunit → 406 H+ + 406 ADP + 406 phosphate + 23 L-glycine + 26 L-serine + 12 L-glutamate + 18 L-glutamine + 17 L-aspartate + 25 L-alanine + 9 L-asparagine + 12 L-arginine + 14 L-threonine + 6 L-cysteine + L-tryptophan + 9 L-methionine + 25 L-leucine + 33 L-valine + 19 L-isoleucine + 19 L-lysine + 13 L-proline + 9 L-histidine + 11 L-phenylalanine + 13 L-tyrosine | cytoplasm | - | - | -
r_KLMA_10807_subunit_degradation | 949 ATP + 949 H2O + KLMA 10807 subunit → 949 H+ + 949 ADP + 949 phosphate + 34 L-glycine + 55 L-serine + 47 L-glutamate + 30 L-glutamine + 38 L-aspartate + 37 L-alanine + 43 L-asparagine + 34 L-arginine + 44 L-threonine + 10 L-cysteine + 6 L-tryptophan + 13 L-methionine + 67 L-leucine + 39 L-valine + 50 L-isoleucine + 60 L-lysine + 37 L-proline + 16 L-histidine + 49 L-phenylalanine + 22 L-tyrosine | cytoplasm | - | - | -
r_KLMA_10811_SP_degradation | 27 ATP + 27 H2O + KLMA 10811 sp → 27 H+ + 27 ADP + 27 phosphate + 2 L-glycine + L-serine + 4 L-glutamate + L-glutamine + 3 L-asparagine + 2 L-threonine + L-methionine + 2 L-isoleucine + L-lysine + L-histidine + 2 L-phenylalanine + L-tyrosine | cytoplasm | - | - | -
r_KLMA_10831_SP_degradation | 27 ATP + 27 H2O + KLMA 10831 sp → 27 H+ + 27 ADP + 27 phosphate + 4 L-serine + 2 L-glutamate + L-aspartate + 2 L-alanine + 2 L-asparagine + L-arginine + L-threonine + L-methionine + L-leucine + 3 L-isoleucine + L-lysine + 2 L-histidine | cytoplasm | - | - | -
r_KLMA_10834_SP_degradation | 35 ATP + 35 H2O + KLMA 10834 sp → 35 H+ + 35 ADP + 35 phosphate + 2 L-glycine + 2 L-serine + L-glutamate + L-glutamine + 2 L-alanine + L-threonine + L-cysteine + 2 L-methionine + 6 L-leucine + 3 L-valine + L-isoleucine + 3 L-lysine + L-phenylalanine + L-tyrosine | cytoplasm | - | - | -
r_KLMA_20005_subunit_degradation | 543 ATP + 543 H2O + KLMA 20005 subunit → 543 H+ + 543 ADP + 543 phosphate + 30 L-glycine + 20 L-serine + 29 L-glutamate + 13 L-glutamine + 18 L-aspartate + 40 L-alanine + 25 L-asparagine + 14 L-arginine + 27 L-threonine + 5 L-cysteine + 10 L-methionine + 38 L-leucine + 25 L-valine + 33 L-isoleucine + 30 L-lysine + 20 L-proline + 13 L-histidine + 13 L-phenylalanine + 16 L-tyrosine | cytoplasm | - | - | -
r_KLMA_20008_SP_degradation | 26 ATP + 26 H2O + KLMA 20008 sp → 26 H+ + 26 ADP + 26 phosphate + 2 L-serine + L-aspartate + 3 L-alanine + L-arginine + L-threonine + L-cysteine + L-tryptophan + L-methionine + 4 L-leucine + L-lysine + L-histidine + 3 L-phenylalanine | cytoplasm | - | - | -
r_KLMA_20043_subunit_degradation | 471 ATP + 471 H2O + KLMA 20043 subunit → 471 H+ + 471 ADP + 471 phosphate + 24 L-glycine + 24 L-serine + 21 L-glutamate + 23 L-glutamine + 20 L-aspartate + 22 L-alanine + 12 L-asparagine + 17 L-arginine + 23 L-threonine + 4 L-cysteine + 2 L-tryptophan + 11 L-methionine + 45 L-leucine + 19 L-valine + 23 L-isoleucine + 24 L-lysine + 20 L-proline + 7 L-histidine + 15 L-phenylalanine + 8 L-tyrosine | cytoplasm | - | - | -
r_KLMA_20057_subunit_degradation | 399 ATP + 399 H2O + KLMA 20057 subunit → 399 H+ + 399 ADP + 399 phosphate + 13 L-glycine + 21 L-serine + 11 L-glutamate + 7 L-glutamine + 25 L-aspartate + 18 L-alanine + 16 L-asparagine + 6 L-arginine + 27 L-threonine + 4 L-cysteine + 4 L-tryptophan + 6 L-methionine + 29 L-leucine + 21 L-valine + 15 L-isoleucine + 34 L-lysine + 13 L-proline + 7 L-histidine + 14 L-phenylalanine + 17 L-tyrosine | cytoplasm | - | - | -
r_KLMA_20062_subunit_degradation | 379 ATP + 379 H2O + KLMA 20062 subunit → 379 H+ + 379 ADP + 379 phosphate + 18 L-glycine + 12 L-serine + 18 L-glutamate + 13 L-glutamine + 24 L-aspartate + 13 L-alanine + 13 L-asparagine + 13 L-arginine + 18 L-threonine + 5 L-cysteine + 7 L-tryptophan + 7 L-methionine + 22 L-leucine + 19 L-valine + 22 L-isoleucine + 20 L-lysine + 19 L-proline + 8 L-histidine + 12 L-phenylalanine + 10 L-tyrosine | cytoplasm | - | - | -
r_KLMA_20085_SP_degradation | 27 ATP + 27 H2O + KLMA 20085 sp → 27 H+ + 27 ADP + 27 phosphate + 2 L-glycine + 4 L-serine + 3 L-alanine + L-asparagine + L-arginine + L-threonine + L-tryptophan + L-methionine + L-valine + L-isoleucine + 2 L-lysine + L-histidine + 2 L-tyrosine | cytoplasm | - | - | -
r_KLMA_20093_SP_degradation | 20 ATP + 20 H2O + KLMA 20093 sp → 20 H+ + 20 ADP + 20 phosphate + L-serine + L-glutamine + 3 L-alanine + L-asparagine + 2 L-threonine + L-methionine + 2 L-leucine + 2 L-valine + L-isoleucine + L-lysine + L-phenylalanine | cytoplasm | - | - | -
r_KLMA_20105_subunit_degradation | 622 ATP + 622 H2O + KLMA 20105 subunit → 622 H+ + 622 ADP + 622 phosphate + 40 L-glycine + 33 L-serine + 36 L-glutamate + 17 L-glutamine + 20 L-aspartate + 37 L-alanine + 17 L-asparagine + 21 L-arginine + 21 L-threonine + L-cysteine + 6 L-tryptophan + 5 L-methionine + 62 L-leucine + 32 L-valine + 20 L-isoleucine + 40 L-lysine + 22 L-proline + 13 L-histidine + 18 L-phenylalanine + 19 L-tyrosine | cytoplasm | - | - | -
r_KLMA_20114_SP_degradation | 28 ATP + 28 H2O + KLMA 20114 sp → 28 H+ + 28 ADP + 28 phosphate + 3 L-serine + L-glutamine + L-alanine + L-arginine + L-threonine + L-cysteine + L-methionine + 4 L-leucine + 5 L-valine + L-isoleucine + L-lysine + L-histidine + L-tyrosine | cytoplasm | - | - | -
r_KLMA_20151_SP_degradation | 27 ATP + 27 H2O + KLMA 20151 sp → 27 H+ + 27 ADP + 27 phosphate + 5 L-serine + 2 L-glutamate + 2 L-aspartate + 2 L-asparagine + L-arginine + 2 L-threonine + L-cysteine + L-methionine + 3 L-leucine + 2 L-histidine | cytoplasm | - | - | -
r_KLMA_20158_subunit_degradation | 492 ATP + 492 H2O + KLMA 20158 subunit → 492 H+ + 492 ADP + 492 phosphate + 43 L-glycine + 28 L-serine + 22 L-glutamate + 12 L-glutamine + 16 L-aspartate + 34 L-alanine + 11 L-asparagine + 11 L-arginine + 18 L-threonine + 6 L-cysteine + 4 L-tryptophan + 7 L-methionine + 32 L-leucine + 37 L-valine + 22 L-isoleucine + 27 L-lysine + 17 L-proline + 7 L-histidine + 12 L-phenylalanine + 14 L-tyrosine | cytoplasm | - | - | -
r_KLMA_20172_subunit_degradation | 536 ATP + 536 H2O + KLMA 20172 subunit → 536 H+ + 536 ADP + 536 phosphate + 39 L-glycine + 25 L-serine + 27 L-glutamate + 15 L-glutamine + 21 L-aspartate + 44 L-alanine + 14 L-asparagine + 21 L-arginine + 21 L-threonine + 7 L-cysteine + 3 L-tryptophan + 18 L-methionine + 33 L-leucine + 25 L-valine + 17 L-isoleucine + 25 L-lysine + 13 L-proline + 8 L-histidine + 17 L-phenylalanine + 21 L-tyrosine | cytoplasm | - | - | -
r_KLMA_20221_SP_degradation | 27 ATP + 27 H2O + KLMA 20221 sp → 27 H+ + 27 ADP + 27 phosphate + 2 L-glycine + L-serine + L-glutamate + L-glutamine + 2 L-aspartate + 3 L-asparagine + L-arginine + 2 L-methionine + 4 L-leucine + L-isoleucine + L-lysine + L-histidine + L-phenylalanine | cytoplasm | - | - | -
r_KLMA_20243_subunit_degradation | 195 ATP + 195 H2O + KLMA 20243 subunit → 195 H+ + 195 ADP + 195 phosphate + 13 L-glycine + 20 L-serine + 7 L-glutamate + 6 L-glutamine + 6 L-aspartate + 10 L-alanine + 2 L-asparagine + 8 L-arginine + 6 L-threonine + 2 L-cysteine + L-tryptophan + 7 L-methionine + 13 L-leucine + 12 L-valine + 5 L-isoleucine + 10 L-lysine + 8 L-proline + 4 L-histidine + 8 L-phenylalanine + 3 L-tyrosine | cytoplasm | - | - | -
r_KLMA_20244_subunit_degradation | 486 ATP + 486 H2O + KLMA 20244 subunit → 486 H+ + 486 ADP + 486 phosphate + 39 L-glycine + 25 L-serine + 8 L-glutamate + 12 L-glutamine + 13 L-aspartate + 34 L-alanine + 10 L-asparagine + 15 L-arginine + 19 L-threonine + 11 L-cysteine + 12 L-tryptophan + 15 L-methionine + 48 L-leucine + 21 L-valine + 20 L-isoleucine + 20 L-lysine + 17 L-proline + 2 L-histidine + 19 L-phenylalanine + 15 L-tyrosine | cytoplasm | - | - | -
r_KLMA_20263_subunit_degradation | 955 ATP + 955 H2O + KLMA 20263 subunit → 955 H+ + 955 ADP + 955 phosphate + 52 L-glycine + 45 L-serine + 36 L-glutamate + 34 L-glutamine + 48 L-aspartate + 40 L-alanine + 31 L-asparagine + 30 L-arginine + 57 L-threonine + 7 L-cysteine + 8 L-tryptophan + 18 L-methionine + 80 L-leucine + 37 L-valine + 48 L-isoleucine + 54 L-lysine + 26 L-proline + 19 L-histidine + 37 L-phenylalanine + 29 L-tyrosine | cytoplasm | - | - | -
r_KLMA_20272_SP_degradation | 27 ATP + 27 H2O + KLMA 20272 sp → 27 H+ + 27 ADP + 27 phosphate + 3 L-serine + 2 L-alanine + L-asparagine + L-cysteine + L-tryptophan + L-methionine + 4 L-leucine + 2 L-valine + 2 L-isoleucine + L-lysine + 3 L-phenylalanine | cytoplasm | - | - | -
r_KLMA_20278_subunit_degradation | 457 ATP + 457 H2O + KLMA 20278 subunit → 457 H+ + 457 ADP + 457 phosphate + 22 L-glycine + 25 L-serine + 28 L-glutamate + 13 L-glutamine + 19 L-aspartate + 38 L-alanine + 11 L-asparagine + 17 L-arginine + 21 L-threonine + L-cysteine + L-tryptophan + 12 L-methionine + 25 L-leucine + 31 L-valine + 22 L-isoleucine + 18 L-lysine + 16 L-proline + 2 L-histidine + 18 L-phenylalanine + 13 L-tyrosine | cytoplasm | - | - | -
r_KLMA_20284_SP_degradation | 27 ATP + 27 H2O + KLMA 20284 sp → 27 H+ + 27 ADP + 27 phosphate + L-glycine + 3 L-serine + L-glutamine + L-alanine + L-asparagine + 2 L-threonine + L-tryptophan + L-methionine + L-leucine + 4 L-valine + L-histidine + L-phenylalanine + 3 L-tyrosine | cytoplasm | - | - | -
r_KLMA_20319_SP_degradation | 27 ATP + 27 H2O + KLMA 20319 sp → 27 H+ + 27 ADP + 27 phosphate + L-glycine + 4 L-serine + L-glutamate + L-glutamine + 3 L-aspartate + L-arginine + L-methionine + L-valine + 2 L-isoleucine + 4 L-lysine + L-histidine + L-phenylalanine | cytoplasm | - | - | -
r_KLMA_20351_subunit_degradation | 695 ATP + 695 H2O + KLMA 20351 subunit → 695 H+ + 695 ADP + 695 phosphate + 25 L-glycine + 34 L-serine + 34 L-glutamate + 15 L-glutamine + 32 L-aspartate + 29 L-alanine + 25 L-asparagine + 27 L-arginine + 24 L-threonine + 5 L-cysteine + 4 L-tryptophan + 11 L-methionine + 61 L-leucine + 27 L-valine + 30 L-isoleucine + 46 L-lysine + 34 L-proline + 20 L-histidine + 22 L-phenylalanine + 31 L-tyrosine | cytoplasm | - | - | -
r_KLMA_20366_SP_degradation | 27 ATP + 27 H2O + KLMA 20366 sp → 27 H+ + 27 ADP + 27 phosphate + L-glycine + 2 L-serine + 4 L-glutamate + L-glutamine + L-aspartate + L-arginine + L-threonine + 2 L-methionine + 3 L-leucine + 2 L-valine + L-isoleucine + L-histidine + L-phenylalanine | cytoplasm | - | - | -